A KEGG organism pathway
Organism: Bacillus sp. SB49 (Prokaryotes > Bacteria > Bacilli > Bacillus)
The steps and any description are KEGG's general ones. This genome's genes are matched to them by orthology.

Interactions and regulation (reference wiring, genes placed by orthology)
ptsP activates M662_04775 [ptsH]/M662_14225 [ptsH] by phosphorylation.
M662_04775 [ptsH]/M662_14225 [ptsH] activates M662_17850 [crr], M662_10760 [nagE], M662_16805 [scrA], M662_07715 [bglF], the complex of treP + M662_17850 [crr], M662_11300 [mtlA]/M662_19195 [mtlA], the complex of M662_01110 [gatB] + M662_01115 [gatC] + M662_01105 [gatA], the complex of M662_02485 [ulaA] + M662_19190 [ulaC] + M662_02480 [ulaB] and M662_04770 [ptsG] by phosphorylation.
M662_17850 [crr] is linked to D-Glucose 6-phosphate (relation type not given).
M662_04770 [ptsG] is linked to D-Glucose 6-phosphate (relation type not given).
M662_10760 [nagE] is linked to N-Acetyl-D-glucosamine 6-phosphate (relation type not given).
M662_17850 [crr] is linked to Maltose 6'-phosphate/D-Glucose 6-phosphate (relation type not given).
M662_07715 [bglF] is linked to Arbutin 6-phosphate/Salicin 6-phosphate (relation type not given).
M662_16805 [scrA] is linked to Sucrose 6-phosphate (relation type not given).
M662_17850 [crr] is linked to Arbutin 6-phosphate/Salicin 6-phosphate/6-Phospho-beta-D-glucosyl-(1,4)-D-glucose (relation type not given).
M662_17850 [crr] is linked to N-Acetylmuramic acid 6-phosphate (relation type not given).
The complex of treP + M662_17850 [crr] is linked to alpha,alpha'-Trehalose 6-phosphate (relation type not given).
The complex of M662_01110 [gatB] + M662_01115 [gatC] + M662_01105 [gatA] is linked to Galactitol 1-phosphate (relation type not given).
M662_11300 [mtlA]/M662_19195 [mtlA] is linked to D-Mannitol 1-phosphate (relation type not given).
The complex of M662_02485 [ulaA] + M662_19190 [ulaC] + M662_02480 [ulaB] is linked to L-Ascorbate 6-phosphate (relation type not given).
M662_04775 [ptsH]/M662_14225 [ptsH] activates M662_14220 [fruA] by phosphorylation.
D-Glucose is linked to M662_17850 [crr] (relation type not given).
pfkB is linked to beta-D-Fructose 1,6-bisphosphate (relation type not given).
N-Acetyl-D-glucosamine is linked to M662_10760 [nagE] (relation type not given).
Maltose/D-Glucose is linked to M662_17850 [crr] (relation type not given).
D-Glucose/D-Glucoside is linked to M662_04770 [ptsG] (relation type not given).
Sucrose is linked to M662_16805 [scrA] (relation type not given).
Arbutin/Salicin is linked to M662_07715 [bglF] (relation type not given).
Arbutin/Salicin/Cellobiose is linked to M662_17850 [crr] (relation type not given).
alpha,alpha-Trehalose is linked to the complex of treP + M662_17850 [crr] (relation type not given).
N-Acetylmuramate is linked to M662_17850 [crr] (relation type not given).
Galactitol is linked to the complex of M662_01110 [gatB] + M662_01115 [gatC] + M662_01105 [gatA] (relation type not given).
Mannitol is linked to M662_11300 [mtlA]/M662_19195 [mtlA] (relation type not given).
Ascorbate is linked to the complex of M662_02485 [ulaA] + M662_19190 [ulaC] + M662_02480 [ulaB] (relation type not given).

Genes
ptsP (M662_14230): (GenBank) phosphoenolpyruvate--protein phosphotransferase [K08483; EC 2.7.3.9]
M662_04775: phosphocarrier protein HPr [K02784]
M662_14225: phosphocarrier protein HPr [K02784]
M662_04770: PTS transporter subunit EIIC [K20118; EC 2.7.1.199]
M662_17850: PTS glucose transporter subunit IIA [K02777; EC 2.7.1.-]
M662_10760: PTS transporter subunit EIIC [K02804; EC 2.7.1.193]
M662_16805: PTS transporter subunit EIIC [K02810; EC 2.7.1.211]
M662_07715: PTS transporter subunit EIIC [K02757; EC 2.7.1.-]
treP (M662_18085): (GenBank) PTS system trehalose-specific EIIBC component [K02819; EC 2.7.1.201]
M662_11300: PTS mannitol transporter subunit IICBA [K02800; EC 2.7.1.197]
M662_19195: PTS mannitol transporter subunit IICB [K02800; EC 2.7.1.197]
M662_01105: PTS sugar transporter subunit IIA [K02773; EC 2.7.1.200]
M662_01110: PTS sugar transporter subunit IIB [K02774; EC 2.7.1.200]
M662_01115: PTS galactitol transporter subunit IIC [K02775]
M662_19190: PTS sugar transporter subunit IIA [K02821; EC 2.7.1.194]
M662_02480: PTS sugar transporter subunit IIB [K02822; EC 2.7.1.194]
M662_02485: PTS ascorbate transporter subunit IIC [K03475]
M662_14220: PTS transporter subunit EIIA [K02770; EC 2.7.1.202]
pfkB (M662_14215): (GenBank) 1-phosphofructokinase [K00882; EC 2.7.1.56]

The pathway described above: Phosphotransferase system (PTS) - Bacillus sp. SB49
KEGG pathway basb02060
Class: Environmental Information Processing > Membrane transport
